One subsystem of Lactobacillus salivarius strain KLW001 (Tjmoutinho/Lactobacillus), a genome-scale metabolic model of Ligilactobacillus salivarius: 3 reactions and 3 genes.
The model file names no subsystems; reactions are grouped by the subsystem or pathway that their identifiers have in BiGG, VMH, KEGG or MetaCyc, so a group may be only a fragment of its pathway.

1. alanine racemase, EC 5.1.1.1
   L-Alanine ⇌ D-Alanine  (cytosol)
   Genes: 1624__SBML_DOTJSBML_DOT__peg_._1980 or 1624__SBML_DOTJSBML_DOT__peg_._2371

2. D-Alanine:2-oxoglutarate aminotransferase, EC 2.6.1.21
   2-Oxoglutarate + D-Alanine ⇌ Pyruvate + D-Glutamate  (cytosol)
   Genes: 1624__SBML_DOTJSBML_DOT__peg_._884

3. D-AlanineD-Alanine ligase (ADP-forming), EC 6.3.2.4
   ATP + 2 D-Alanine → ADP + Phosphate + H+ + Ala-Ala  (cytosol)

Subsystem: D-Alanine metabolism